hydroxycinnamate sugar acid ester biosynthesis in Nostoc punctiforme
Subsystem of Nostoc-punctiforme (paromita98/RECONSTRUCTION-OF-GENOME-SCALE-METABOLIC-MODEL), a genome-scale metabolic model of Nostoc punctiforme. It holds 6 reactions and 1 gene.

reaction | equation | compartment | EC | gene rule | PMID
4-Coumarate:CoA ligase (AMP-forming) | ATP + CoA + 4-Coumarate => PPi + H+ + AMP + 4-Coumaroyl-CoA | cytosol | 6.2.1.12 | - | -
Caffeate:CoA ligase (AMP-forming) | ATP + CoA + Caffeate => PPi + H+ + AMP + Caffeoyl-CoA | cytosol | 6.2.1.12 | - | -
Ferulate:CoA ligase (AMP-forming) | ATP + CoA + Ferulate => PPi + H+ + AMP + Feruloyl-CoA | cytosol | 6.2.1.34 | NC_010628_1_2510870_2509419 | -
Sinapate:CoA ligase (AMP-forming) | ATP + CoA + Sinapate => PPi + H+ + AMP + Sinapoyl-CoA | cytosol | 6.2.1.12 | - | -
trans-Cinnamate:CoA ligase (AMP-forming) | ATP + CoA + (E)-Cinnamate => PPi + H+ + AMP + Cinnamoyl-CoA | cytosol | 6.2.1.12 | - | -
4-coumarate:CoA ligase (AMP-forming) | ATP + CoA + 5-Hydroxyferulate => PPi + AMP + 5-Hydroxyferuloyl-CoA | cytosol | 6.2.1.12 | - | -